Model Exported from COBRA Toolbox (bnsb-lab-iith/NAViFluX): Fatty acid degradation
Organism: an organism or community that the file does not name
56 reactions and 14 genes.

1. (S)-Hydroxydecanoyl-CoA + NAD+ <=> 3-Oxodecanoyl-CoA + NADH + H+ (R04743__cytop)
   NAD+ + (S)-Hydroxydecanoyl-CoA <=> NADH + H+ + 3-Oxodecanoyl-CoA  (cytosol)

2. Octanoyl-CoA + Acetyl-CoA <=> CoA + 3-Oxodecanoyl-CoA (R03778__cytop)
   Acetyl-CoA + Octanoyl-CoA <=> CoA + 3-Oxodecanoyl-CoA  (cytosol)
   Genes: CNAG_00490

3. Decanoyl-CoA + FAD <=> trans-Dec-2-enoyl-CoA + FADH2 (R04754__cytop)
   FAD + Decanoyl-CoA <=> FADH2 + trans-Dec-2-enoyl-CoA  (cytosol)
   Genes: CNAG_07747

4. (S)-Hydroxydecanoyl-CoA <=> trans-Dec-2-enoyl-CoA + H2O (R04744__cytop)
   (S)-Hydroxydecanoyl-CoA <=> H2O + trans-Dec-2-enoyl-CoA  (cytosol)

5. (S)-3-Hydroxyoctanoyl-CoA <=> trans-Oct-2-enoyl-CoA + H2O (R04746__cytop)
   (S)-3-Hydroxyoctanoyl-CoA <=> H2O + trans-Oct-2-enoyl-CoA  (cytosol)

6. Octanoyl-CoA + FAD <=> trans-Oct-2-enoyl-CoA + FADH2 (R03777__cytop)
   FAD + Octanoyl-CoA <=> FADH2 + trans-Oct-2-enoyl-CoA  (cytosol)
   Genes: CNAG_07747

7. (S)-Hydroxyhexanoyl-CoA <=> trans-Hex-2-enoyl-CoA + H2O (R04749__mito)
   (S)-Hydroxyhexanoyl-CoA <=> H2O + trans-Hex-2-enoyl-CoA  (unknownCompartment3)
   Genes: CNAG_00371 or CNAG_04531

8. Hexanoyl-CoA + FAD <=> trans-Hex-2-enoyl-CoA + FADH2 (R04751__mito)
   FAD + Hexanoyl-CoA <=> FADH2 + trans-Hex-2-enoyl-CoA  (unknownCompartment3)
   Genes: CNAG_00452 or CNAG_02562 or CNAG_06431

9. (S)-3-Hydroxyhexadecanoyl-CoA <=> trans-Hexadec-2-enoyl-CoA + H2O (R04738__cytop)
   (S)-3-Hydroxyhexadecanoyl-CoA <=> H2O + trans-Hexadec-2-enoyl-CoA  (cytosol)

10. Palmitoyl-CoA + FAD <=> trans-Hexadec-2-enoyl-CoA + FADH2 (R01279__cytop)
   FAD + Palmitoyl-CoA <=> FADH2 + trans-Hexadec-2-enoyl-CoA  (cytosol)
   Genes: CNAG_07747

11. Hexanoyl-CoA + FAD <=> trans-Hex-2-enoyl-CoA + FADH2 (R04751__cytop)
   FAD + Hexanoyl-CoA <=> FADH2 + trans-Hex-2-enoyl-CoA  (cytosol)
   Genes: CNAG_07747

12. (S)-Hydroxyhexanoyl-CoA <=> trans-Hex-2-enoyl-CoA + H2O (R04749__cytop)
   (S)-Hydroxyhexanoyl-CoA <=> H2O + trans-Hex-2-enoyl-CoA  (cytosol)

13. (S)-Hydroxydecanoyl-CoA <=> trans-Dec-2-enoyl-CoA + H2O (R04744__mito)
   (S)-Hydroxydecanoyl-CoA <=> H2O + trans-Dec-2-enoyl-CoA  (unknownCompartment3)
   Genes: CNAG_04531 or CNAG_00371

14. Decanoyl-CoA + FAD <=> trans-Dec-2-enoyl-CoA + FADH2 (R04754__mito)
   FAD + Decanoyl-CoA <=> FADH2 + trans-Dec-2-enoyl-CoA  (unknownCompartment3)
   Genes: CNAG_02562

15. Acetyl-CoA + Butanoyl-CoA <=> CoA + 3-Oxohexanoyl-CoA (R01177__cytop)
   Acetyl-CoA + Butanoyl-CoA <=> CoA + 3-Oxohexanoyl-CoA  (cytosol)
   Genes: CNAG_00490

16. (S)-Hydroxyhexanoyl-CoA + NAD+ <=> 3-Oxohexanoyl-CoA + NADH + H+ (R04748__cytop)
   NAD+ + (S)-Hydroxyhexanoyl-CoA <=> NADH + H+ + 3-Oxohexanoyl-CoA  (cytosol)

17. (S)-3-Hydroxytetradecanoyl-CoA <=> trans-Tetradec-2-enoyl-CoA + H2O (R04740__cytop)
   (S)-3-Hydroxytetradecanoyl-CoA <=> H2O + trans-Tetradec-2-enoyl-CoA  (cytosol)

18. Tetradecanoyl-CoA + FAD <=> trans-Tetradec-2-enoyl-CoA + FADH2 (R03990__cytop)
   FAD + Tetradecanoyl-CoA <=> FADH2 + trans-Tetradec-2-enoyl-CoA  (cytosol)
   Genes: CNAG_07747

19. Decanoyl-CoA + Acetyl-CoA <=> CoA + 3-Oxododecanoyl-CoA (R04742__mito)
   Acetyl-CoA + Decanoyl-CoA <=> CoA + 3-Oxododecanoyl-CoA  (unknownCompartment3)
   Genes: CNAG_00490

20. (S)-3-Hydroxydodecanoyl-CoA + NAD+ <=> 3-Oxododecanoyl-CoA + NADH + H+ (R04741__mito)
   NAD+ + (S)-3-Hydroxydodecanoyl-CoA <=> NADH + H+ + 3-Oxododecanoyl-CoA  (unknownCompartment3)
   Genes: CNAG_04308 or CNAG_03134

21. Lauroyl-CoA + FAD <=> 2-trans-Dodecenoyl-CoA + FADH2 (R03857__cytop)
   FAD + Lauroyl-CoA <=> FADH2 + 2-trans-Dodecenoyl-CoA  (cytosol)
   Genes: CNAG_07747

22. (S)-3-Hydroxydodecanoyl-CoA <=> 2-trans-Dodecenoyl-CoA + H2O (R04170__cytop)
   (S)-3-Hydroxydodecanoyl-CoA <=> H2O + 2-trans-Dodecenoyl-CoA  (cytosol)

23. Glutaryl-CoA + FAD <=> FADH2 + Crotonoyl-CoA + CO2 (R02487__mito)
   FAD + Glutaryl-CoA <=> CO2 + Crotonoyl-CoA + FADH2  (unknownCompartment3)
   Genes: CNAG_03275 or CNAG_03275

24. FADH2 + Crotonoyl-CoA => Butanoyl-CoA + FAD (R01175__mito)
   Crotonoyl-CoA + FADH2 => FAD + Butanoyl-CoA  (unknownCompartment3)
   Genes: CNAG_00452 or CNAG_02562 or CNAG_06431

25. Acetyl-CoA + Butanoyl-CoA <=> CoA + 3-Oxohexanoyl-CoA (R01177__mito)
   Acetyl-CoA + Butanoyl-CoA <=> CoA + 3-Oxohexanoyl-CoA  (unknownCompartment3)
   Genes: CNAG_00524 or CNAG_00490 or CNAG_02918

26. (S)-Hydroxyhexanoyl-CoA + NAD+ <=> 3-Oxohexanoyl-CoA + NADH + H+ (R04748__mito)
   NAD+ + (S)-Hydroxyhexanoyl-CoA <=> NADH + H+ + 3-Oxohexanoyl-CoA  (unknownCompartment3)
   Genes: CNAG_03134 or CNAG_04308

27. (S)-3-Hydroxybutanoyl-CoA <=> Crotonoyl-CoA + H2O (R03026__mito)
   (S)-3-Hydroxybutanoyl-CoA <=> H2O + Crotonoyl-CoA  (unknownCompartment3)
   Genes: CNAG_00371 or CNAG_04531

28. Palmitoyl-CoA + FAD <=> trans-Hexadec-2-enoyl-CoA + FADH2 (R01279__mito)
   FAD + Palmitoyl-CoA <=> FADH2 + trans-Hexadec-2-enoyl-CoA  (unknownCompartment3)
   Genes: CNAG_02562

29. (S)-3-Hydroxyhexadecanoyl-CoA <=> trans-Hexadec-2-enoyl-CoA + H2O (R04738__mito)
   (S)-3-Hydroxyhexadecanoyl-CoA <=> H2O + trans-Hexadec-2-enoyl-CoA  (unknownCompartment3)
   Genes: CNAG_04531 or CNAG_00371

30. (S)-3-Hydroxydodecanoyl-CoA <=> 2-trans-Dodecenoyl-CoA + H2O (R04170__mito)
   (S)-3-Hydroxydodecanoyl-CoA <=> H2O + 2-trans-Dodecenoyl-CoA  (unknownCompartment3)
   Genes: CNAG_00371 or CNAG_04531

31. Lauroyl-CoA + FAD <=> 2-trans-Dodecenoyl-CoA + FADH2 (R03857__mito)
   FAD + Lauroyl-CoA <=> FADH2 + 2-trans-Dodecenoyl-CoA  (unknownCompartment3)
   Genes: CNAG_02562

32. Octanoyl-CoA + FAD <=> trans-Oct-2-enoyl-CoA + FADH2 (R03777__mito)
   FAD + Octanoyl-CoA <=> FADH2 + trans-Oct-2-enoyl-CoA  (unknownCompartment3)
   Genes: CNAG_02562

33. (S)-3-Hydroxyoctanoyl-CoA <=> trans-Oct-2-enoyl-CoA + H2O (R04746__mito)
   (S)-3-Hydroxyoctanoyl-CoA <=> H2O + trans-Oct-2-enoyl-CoA  (unknownCompartment3)
   Genes: CNAG_04531 or CNAG_00371

34. ATP + Hexadecanoic acid + CoA => AMP + Palmitoyl-CoA + Diphosphate (R01280__cytop)
   ATP + CoA + Hexadecanoic acid => Diphosphate + AMP + Palmitoyl-CoA  (cytosol)
   Genes: CNAG_03019 or CNAG_04485

35. Tetradecanoyl-CoA + Acetyl-CoA <=> CoA + 3-Oxopalmitoyl-CoA (R03991__mito)
   Acetyl-CoA + Tetradecanoyl-CoA <=> CoA + 3-Oxopalmitoyl-CoA  (unknownCompartment3)
   Genes: CNAG_00490

36. (S)-3-Hydroxyhexadecanoyl-CoA + NAD+ <=> 3-Oxopalmitoyl-CoA + NADH + H+ (R04737__mito)
   NAD+ + (S)-3-Hydroxyhexadecanoyl-CoA <=> NADH + H+ + 3-Oxopalmitoyl-CoA  (unknownCompartment3)
   Genes: CNAG_03134 or CNAG_04308

37. (S)-3-Hydroxytetradecanoyl-CoA + NAD+ <=> 3-Oxotetradecanoyl-CoA + NADH + H+ (R04739__mito)
   NAD+ + (S)-3-Hydroxytetradecanoyl-CoA <=> NADH + H+ + 3-Oxotetradecanoyl-CoA  (unknownCompartment3)
   Genes: CNAG_04308 or CNAG_03134

38. Lauroyl-CoA + Acetyl-CoA <=> CoA + 3-Oxotetradecanoyl-CoA (R03858__mito)
   Acetyl-CoA + Lauroyl-CoA <=> CoA + 3-Oxotetradecanoyl-CoA  (unknownCompartment3)
   Genes: CNAG_00490

39. (S)-3-Hydroxyhexadecanoyl-CoA + NAD+ <=> 3-Oxopalmitoyl-CoA + NADH + H+ (R04737__cytop)
   NAD+ + (S)-3-Hydroxyhexadecanoyl-CoA <=> NADH + H+ + 3-Oxopalmitoyl-CoA  (cytosol)

40. Tetradecanoyl-CoA + Acetyl-CoA <=> CoA + 3-Oxopalmitoyl-CoA (R03991__cytop)
   Acetyl-CoA + Tetradecanoyl-CoA <=> CoA + 3-Oxopalmitoyl-CoA  (cytosol)
   Genes: CNAG_00490

41. Octanoyl-CoA + Acetyl-CoA <=> CoA + 3-Oxodecanoyl-CoA (R03778__mito)
   Acetyl-CoA + Octanoyl-CoA <=> CoA + 3-Oxodecanoyl-CoA  (unknownCompartment3)
   Genes: CNAG_00490

42. (S)-Hydroxydecanoyl-CoA + NAD+ <=> 3-Oxodecanoyl-CoA + NADH + H+ (R04743__mito)
   NAD+ + (S)-Hydroxydecanoyl-CoA <=> NADH + H+ + 3-Oxodecanoyl-CoA  (unknownCompartment3)
   Genes: CNAG_04308 or CNAG_03134

43. Tetradecanoyl-CoA + FAD <=> trans-Tetradec-2-enoyl-CoA + FADH2 (R03990__mito)
   FAD + Tetradecanoyl-CoA <=> FADH2 + trans-Tetradec-2-enoyl-CoA  (unknownCompartment3)
   Genes: CNAG_02562

44. (S)-3-Hydroxytetradecanoyl-CoA <=> trans-Tetradec-2-enoyl-CoA + H2O (R04740__mito)
   (S)-3-Hydroxytetradecanoyl-CoA <=> H2O + trans-Tetradec-2-enoyl-CoA  (unknownCompartment3)
   Genes: CNAG_04531 or CNAG_00371

45. 2 Acetyl-CoA <=> CoA + Acetoacetyl-CoA (R00238__mito)
   2 Acetyl-CoA <=> CoA + Acetoacetyl-CoA  (unknownCompartment3)
   Genes: CNAG_02918 or CNAG_00490 or CNAG_00524

46. (S)-3-Hydroxybutanoyl-CoA + NAD+ <=> Acetoacetyl-CoA + NADH + H+ (R01975__mito)
   NAD+ + (S)-3-Hydroxybutanoyl-CoA <=> NADH + H+ + Acetoacetyl-CoA  (unknownCompartment3)
   Genes: CNAG_03134 or CNAG_04308

47. 2 Acetyl-CoA <=> CoA + Acetoacetyl-CoA (R00238__cytop)
   2 Acetyl-CoA <=> CoA + Acetoacetyl-CoA  (cytosol)
   Genes: CNAG_00490

48. Hexanoyl-CoA + Acetyl-CoA <=> CoA + 3-Oxooctanoyl-CoA (R04747__cytop)
   Acetyl-CoA + Hexanoyl-CoA <=> CoA + 3-Oxooctanoyl-CoA  (cytosol)
   Genes: CNAG_00490

49. (S)-3-Hydroxyoctanoyl-CoA + NAD+ <=> 3-Oxooctanoyl-CoA + NADH + H+ (R04745__cytop)
   NAD+ + (S)-3-Hydroxyoctanoyl-CoA <=> NADH + H+ + 3-Oxooctanoyl-CoA  (cytosol)

50. Decanoyl-CoA + Acetyl-CoA <=> CoA + 3-Oxododecanoyl-CoA (R04742__cytop)
   Acetyl-CoA + Decanoyl-CoA <=> CoA + 3-Oxododecanoyl-CoA  (cytosol)
   Genes: CNAG_00490

51. (S)-3-Hydroxydodecanoyl-CoA + NAD+ <=> 3-Oxododecanoyl-CoA + NADH + H+ (R04741__cytop)
   NAD+ + (S)-3-Hydroxydodecanoyl-CoA <=> NADH + H+ + 3-Oxododecanoyl-CoA  (cytosol)

52. ATP + Hexadecanoic acid + CoA => AMP + Palmitoyl-CoA + Diphosphate (R01280__pero)
   ATP + CoA + Hexadecanoic acid => Diphosphate + AMP + Palmitoyl-CoA  (unknownCompartment4)
   Genes: CNAG_04485 or CNAG_03019

53. Lauroyl-CoA + Acetyl-CoA <=> CoA + 3-Oxotetradecanoyl-CoA (R03858__cytop)
   Acetyl-CoA + Lauroyl-CoA <=> CoA + 3-Oxotetradecanoyl-CoA  (cytosol)
   Genes: CNAG_00490

54. (S)-3-Hydroxytetradecanoyl-CoA + NAD+ <=> 3-Oxotetradecanoyl-CoA + NADH + H+ (R04739__cytop)
   NAD+ + (S)-3-Hydroxytetradecanoyl-CoA <=> NADH + H+ + 3-Oxotetradecanoyl-CoA  (cytosol)

55. (S)-3-Hydroxyoctanoyl-CoA + NAD+ <=> 3-Oxooctanoyl-CoA + NADH + H+ (R04745__mito)
   NAD+ + (S)-3-Hydroxyoctanoyl-CoA <=> NADH + H+ + 3-Oxooctanoyl-CoA  (unknownCompartment3)
   Genes: CNAG_03134 or CNAG_04308

56. Hexanoyl-CoA + Acetyl-CoA <=> CoA + 3-Oxooctanoyl-CoA (R04747__mito)
   Acetyl-CoA + Hexanoyl-CoA <=> CoA + 3-Oxooctanoyl-CoA  (unknownCompartment3)
   Genes: CNAG_00490

Genes: CNAG_07747, CNAG_00371, CNAG_04531, CNAG_00490, CNAG_00452, CNAG_02562, CNAG_06431, CNAG_03275, CNAG_03019, CNAG_04485, CNAG_04308, CNAG_03134, CNAG_00524, CNAG_02918